One subsystem of AGORA2 Salmonella enterica subsp enterica serovar Hadar str 2011K 0112, a genome-scale metabolic model of Salmonella enterica subsp enterica serovar Hadar str 2011K 0112, version 2.01: 24 reactions and 26 genes.

1. Amylomaltase (maltotriose), EC 2.4.1.25
   Maltose + maltotriose -> D-glucose + Maltotetraose  (cytosol)
   Genes: B388_RS0114545

2. beta-glucosidase (methyl-alpha-D-glucoside), EC 3.2.1.21
   Water + alpha-Methyl-D-glucoside <-> D-glucose + methanol  (cytosol)
   Genes: WP_000871554.1 or B388_RS0116580

3. beta-glucosidase, EC 3.2.1.21
   Water + beta-Methylglucoside <-> D-glucose + methanol  (cytosol)
   Genes: WP_000871554.1 or B388_RS0116580

4. Sucrose:sucrose 1F-beta-D-fructosyltransferase
   2 Sucrose <-> 1F-beta-D-Fructosylsucrose + D-glucose  (cytosol)
   Genes: B388_RS0111405 or WP_000191412.1

5. Amylomaltase (maltotetraose), EC 2.4.1.25
   Maltose + Maltotetraose -> D-glucose + maltopentaose  (cytosol)
   Genes: B388_RS0114545

6. Amylomaltase (maltopentaose), EC 2.4.1.25
   Maltose + maltopentaose -> D-glucose + Maltohexaose  (cytosol)
   Genes: B388_RS0114545

7. Amylomaltase (maltohexaose), EC 2.4.1.25
   Maltose + Maltohexaose -> D-glucose + maltoheptaose  (cytosol)
   Genes: B388_RS0114545

8. Maltodextrin phosphorylase (maltoheptaose), EC 2.4.1.1
   maltoheptaose + hydrogenphosphate <-> D-Glucose 1-phosphate + Maltohexaose  (cytosol)
   Genes: B388_RS0114540 or WP_000082266.1

9. 3 phospho D glyceroyl phosphate alpha D glucose 1 phosphate 6 phosphotransferase
   3-Phospho-D-glyceroyl phosphate + D-Glucose 1-phosphate <-> 3-Phospho-D-glycerate + Alpha-D-Glucose 1,6-bisphosphate  (cytosol)
   Genes: B388_RS0115835

10. Glucose-1-phosphate cytidylyltransferase (EC 2.7.7.33)
   CTP + D-Glucose 1-phosphate + proton <-> CDPglucose + Diphosphate  (cytosol)
   Genes: WP_000648783.1 or B388_RS0113690

11. Maltodextrin phosphorylase (maltopentaose), EC 2.4.1.1
   maltopentaose + hydrogenphosphate <-> D-Glucose 1-phosphate + Maltotetraose  (cytosol)
   Genes: WP_000082266.1 or B388_RS0114540

12. Maltodextrin phosphorylase (maltohexaose), EC 2.4.1.1
   Maltohexaose + hydrogenphosphate <-> D-Glucose 1-phosphate + maltopentaose  (cytosol)
   Genes: B388_RS0114540 or WP_000082266.1

13. 1,4-beta-D-Glucan glucohydrolase, EC 3.2.1.21
   cellobiose + Water -> 2 D-glucose  (cytosol)
   Genes: WP_000871554.1 or B388_RS0116580

14. beta-glucoside kinase, cellobiose kinase
   ATP + cellobiose -> 6-Phospho-beta-D-glucosyl-(1,4)-D-glucose + ADP + proton  (cytosol)
   Genes: WP_001257333.1 or B388_RS0108905

15. glycogen synthase (ADPGlc), EC 2.4.1.21
   ADP alpha-D-glucoside(2-) -> ADP + Glycogen + proton  (cytosol)
   Genes: B388_RS0114470

16. glycogen phosphorylase
   Glycogen + hydrogenphosphate -> D-Glucose 1-phosphate  (cytosol)
   Genes: (WP_000082266.1 or B388_RS0114540) or (WP_000993424.1 or B388_RS0114475)

17. Alpha-Glucosidase, EC 3.2.1.20
   Water + Maltose -> 2 D-glucose  (cytosol)
   Genes: WP_000107278.1 or B388_RS0103890

18. maltose-6-phosphate hydrolase, EC 3.2.1.122
   Water + Maltose 6-phosphate -> D-Glucose 6-phosphate + D-glucose  (cytosol)

19. alpha,alpha-trehalose-phosphate synthase (UDP-forming), EC 2.4.1.15
   D-Glucose 6-phosphate + UDPglucose -> proton + alpha,alpha-Trehalose 6-phosphate + UDP  (cytosol)
   Genes: B388_RS0112840

20. trehalose-6-phosphate hydrolase, EC 3.2.1.93
   Water + alpha,alpha-Trehalose 6-phosphate -> D-Glucose 6-phosphate + D-glucose  (cytosol)
   Genes: B388_RS0102020

21. trehalose-phosphatase, EC 3.1.3.12
   Water + alpha,alpha-Trehalose 6-phosphate -> hydrogenphosphate + Trehalose  (cytosol)
   Genes: B388_RS0112845

22. Alpha, Alpha-Trehalase, EC 3.2.1.28
   Water + Trehalose -> 2 D-glucose  (cytosol)
   Genes: (WP_000934257.1 or B388_RS0116980) or B388_RS0114130

23. maltose O-acetyltransferase, EC 2.3.1.79
   Acetyl-CoA + Maltose <-> Acetyl-maltose + Coenzyme A  (cytosol)
   Genes: WP_001278792.1 or B388_RS0104245

24. UDPglucose Pyrophosphohydrolase, EC 3.6.1.45, 3.6.1.8, 3.6.1.9
   Water + UDPglucose -> D-Glucose 1-phosphate + 2 proton + UMP  (cytosol)
   Genes: B388_RS0104355

Subsystem: Starch and sucrose metabolism